Organism: Rattus norvegicus
Category: Metabolic

Summary
A triglyceride (TG, triacylglycerol, TAG, or triacylglyceride) is an ester derived from glycerol and three fatty acids. Triglycerides are the main constituents of body fat in humans and other animals, as well as vegetable fat. They are also present in the blood to enable the bidirectional transference of adipose fat and blood glucose from the liver, and are a major component of human skin oils (Wikipedia). De novo biosynthesis of triglycerides is also known as the phosphatidic acid pathway, and it is mainly associated with the liver and adipose tissue. All membrane-localized enzymes are coloured dark green in the image. First, dihydroxyacetone phosphate (or glycerone phosphate) from glycolysis is used by the cytosolic enzyme glycerol-3-phosphate dehydrogenase [NAD(+)] to synthesize sn-glycerol 3-phosphate. Second, the mitochondrial outer membrane enzyme glycerol-3-phosphate acyltransferase esterifies an acyl-group to the sn-1 position of sn-glycerol 3-phosphate to form 1-acyl-sn-glycerol 3-phosphate (lysophosphatidic acid or LPA). The next three steps are localized to the endoplasmic reticulum membrane. The enzyme 1-acyl-sn-glycerol-3-phosphate acyltransferase converts LPA into phosphatidic acid (1,2-diacyl-sn-glycerol 3-phosphate) by esterifying an acyl-group to the sn-2 position of the glycerol backbone. Next, magnesium-dependent phosphatidate phosphatase catalyzes the conversion of phosphatidic acid into diacylglycerol. Last, the enzyme diacylglycerol O-acyltransferase synthesizes triacylglycerol from diacylglycerol and a fatty acyl-CoA.

Proteins
Glycerol-3-phosphate dehydrogenase [NAD(+)] (Gpd1l, D3ZAP9); Glycerol-3-phosphate acyltransferase 2, mitochondrial (Gpat2, D3ZI76); 1-acylglycerol-3-phosphate O-acyltransferase 1; Lipin 2; Diacylglycerol O-acyltransferase 1 (Dgat1, Q9ERM3)

Metabolites
Clupanodonoyl-CoA; Coenzyme A; DG(20:1(11Z)/22:5(7Z,10Z,13Z,16Z,19Z)/0:0); Dihydroxyacetone phosphate; Glycerol 3-phosphate; Gondoyl-CoA; Hydrogen Ion; LPA(20:1(11Z)/0:0); NAD; NADH; PA(20:1(11Z)/22:5(7Z,10Z,13Z,16Z,19Z)); Phosphate; TG(20:1(11Z)/22:5(7Z,10Z,13Z,16Z,19Z)/22:5(7Z,10Z,13Z,16Z,19Z)); Water

Reactions
1. NADH + Dihydroxyacetone phosphate + Hydrogen Ion => NAD + Glycerol 3-phosphate; enzyme: Glycerol-3-phosphate dehydrogenase [NAD(+)], cytoplasmic (Gpd1l)
2. Gondoyl-CoA + Glycerol 3-phosphate => Coenzyme A + LPA(20:1(11Z)/0:0); enzyme: Glycerol-3-phosphate acyltransferase 2, mitochondrial (Gpat2)
3. Transport: LPA(20:1(11Z)/0:0) [Mitochondrial Outer Membrane] => LPA(20:1(11Z)/0:0) [Endoplasmic Reticulum Membrane]
4. Clupanodonoyl-CoA + LPA(20:1(11Z)/0:0) => Coenzyme A + PA(20:1(11Z)/22:5(7Z,10Z,13Z,16Z,19Z)); enzyme: 1-acylglycerol-3-phosphate O-acyltransferase 1
5. Water + PA(20:1(11Z)/22:5(7Z,10Z,13Z,16Z,19Z)) => DG(20:1(11Z)/22:5(7Z,10Z,13Z,16Z,19Z)/0:0) + Phosphate; enzyme: Lipin 2
6. Clupanodonoyl-CoA + DG(20:1(11Z)/22:5(7Z,10Z,13Z,16Z,19Z)/0:0) => Coenzyme A + TG(20:1(11Z)/22:5(7Z,10Z,13Z,16Z,19Z)/22:5(7Z,10Z,13Z,16Z,19Z)); enzyme: Diacylglycerol O-acyltransferase (Dgat1)

Linked pathways
Glycolysis via Dihydroxyacetone phosphate

Pathway: De Novo Triacylglycerol Biosynthesis TG(20:1(11Z)/22:5(7Z,10Z,13Z,16Z,19Z)/22:5(7Z,10Z,13Z,16Z,19Z)) (SMP0091735, PW092756)